Carnitine shuttle (mitochondrial) in Homo sapiens
Subsystem of blankName (saracardoso/Metabolic_Models), a genome-scale metabolic model of Homo sapiens. It holds 112 reactions and 8 genes.

1. MAR00161, EC 2.3.1.7
   CoA + O-butanoylcarnitine <=> butyryl-CoA + L-carnitine  (mitochondria)
   Genes: CRAT or CPT2
   Evidence: PMID 12133002, 4475632, 5810070

2. MAR00160
   L-carnitine [cytosol] + O-butanoylcarnitine [mitochondria] <=> L-carnitine [mitochondria] + O-butanoylcarnitine [cytosol]
   Genes: SLC25A20
   Evidence: PMID 14598172, 18406340, 6361812, 8132483, 1735445, 1988962, 2351134, 2355017, 7892212

3. MAR00162
   L-carnitine [mitochondria] + L-octanoylcarnitine [cytosol] <=> L-carnitine [cytosol] + L-octanoylcarnitine [mitochondria]
   Genes: SLC25A20
   Evidence: PMID 14598172, 18406340, 6361812, 8132483, 1735445, 1988962, 2351134, 2355017, 7892212

4. MAR02596
   L-carnitine [cytosol] + O-propanoylcarnitine [mitochondria] => L-carnitine [mitochondria] + O-propanoylcarnitine [cytosol]
   Genes: SLC25A20 or SLC25A29
   Evidence: PMID 14598172, 18406340, 6361812, 8132483, 1735445, 1988962, 2351134, 2355017, 7892212 Closed in the default model.

5. MAR00163, EC 2.3.1.137
   CoA + L-octanoylcarnitine <=> L-carnitine + octanoyl-CoA  (mitochondria)
   Genes: CROT
   Evidence: PMID 1735445, 1988962, 2355017, 6361812, 7892212

6. MAR02592
   L-carnitine [mitochondria] + O-acetylcarnitine [cytosol] => L-carnitine [cytosol] + O-acetylcarnitine [mitochondria]
   Genes: SLC25A20 or SLC25A29
   Evidence: PMID 14598172, 18406340, 6361812, 8132483, 1735445, 1988962, 2351134, 2355017, 7892212 Closed in the default model.

7. MAR02603
   dodecanoylcarnitine [mitochondria] + L-carnitine [cytosol] <=> dodecanoylcarnitine [cytosol] + L-carnitine [mitochondria]
   Genes: SLC22A9 or SLC22A1 or SLC25A20 or SLC25A29 or SLC22A4

8. MAR02593, EC 2.3.1.7
   CoA + O-acetylcarnitine <=> acetyl-CoA + L-carnitine  (mitochondria)
   Genes: CRAT or CPT2
   Evidence: PMID 14598172, 2351134, 6361812, 8132483

9. MAR02598, EC 2.3.1.7
   CoA + O-propanoylcarnitine <=> L-carnitine + propanoyl-CoA  (mitochondria)
   Genes: CRAT or CPT2
   Evidence: PMID 12133002, 4475632, 5810070

10. MAR02600
   L-carnitine [mitochondria] + malonyl-carnitin [cytosol] => L-carnitine [cytosol] + malonyl-carnitin [mitochondria]
   Genes: SLC22A9 or SLC22A1 or SLC25A20 or SLC25A29 or SLC22A4
   Evidence: PMID 14598172, 18406340, 6361812, 8132483, 1735445, 1988962, 2351134, 2355017, 7892212

11. MAR02606
   L-carnitine [cytosol] + tridecanoylcarnitine [mitochondria] <=> L-carnitine [mitochondria] + tridecanoylcarnitine [cytosol]
   Genes: SLC22A9 or SLC22A1 or SLC25A20 or SLC25A29 or SLC22A4

12. MAR02601, EC 2.3.1.7
   CoA + malonyl-carnitin <=> L-carnitine + malonyl-CoA  (mitochondria)
   Genes: CRAT or CPT2
   Evidence: PMID 1735445, 1988962, 2355017, 6361812, 7892212

13. MAR02604, EC 2.3.1.7
   CoA + dodecanoylcarnitine <=> lauroyl-CoA + L-carnitine  (mitochondria)
   Genes: CRAT or CPT2

14. MAR02607, EC 2.3.1.7
   CoA + tridecanoylcarnitine <=> L-carnitine + tridecanoyl-CoA  (mitochondria)
   Genes: CRAT or CPT2

15. MAR02609
   L-carnitine [cytosol] + tetradecanoylcarnitine [mitochondria] <=> L-carnitine [mitochondria] + tetradecanoylcarnitine [cytosol]
   Genes: SLC22A9 or SLC22A1 or SLC25A20 or SLC25A29 or SLC22A4

16. MAR02610, EC 2.3.1.7
   CoA + tetradecanoylcarnitine <=> L-carnitine + myristoyl-CoA  (mitochondria)
   Genes: CRAT or CPT2

17. MAR02612
   L-carnitine [cytosol] + tetradecenoylcarnitine(5) [mitochondria] <=> L-carnitine [mitochondria] + tetradecenoylcarnitine(5) [cytosol]
   Genes: SLC22A9 or SLC22A1 or SLC25A20 or SLC25A29 or SLC22A4

18. MAR02613, EC 2.3.1.7
   (9E)-tetradecenoyl-CoA + L-carnitine <=> CoA + tetradecenoylcarnitine(5)  (mitochondria)
   Genes: CRAT or CPT2

19. MAR02616
   L-carnitine [cytosol] + tetradecenoylcarnitine(7) [mitochondria] <=> L-carnitine [mitochondria] + tetradecenoylcarnitine(7) [cytosol]
   Genes: SLC22A9 or SLC22A1 or SLC25A20 or SLC25A29 or SLC22A4

20. MAR02618, EC 2.3.1.7
   (7Z)-tetradecenoyl-CoA + L-carnitine <=> CoA + tetradecenoylcarnitine(7)  (mitochondria)
   Genes: CRAT or CPT2

21. MAR02621
   L-carnitine [cytosol] + tetradecenoylcarnitine(9) [mitochondria] <=> L-carnitine [mitochondria] + tetradecenoylcarnitine(9) [cytosol]
   Genes: SLC22A9 or SLC22A1 or SLC25A20 or SLC25A29 or SLC22A4

22. MAR02622, EC 2.3.1.7
   5-tetradecenoyl-CoA + L-carnitine <=> CoA + tetradecenoylcarnitine(9)  (mitochondria)
   Genes: CRAT or CPT2

23. MAR02625, EC 2.3.1.7
   CoA + pentadecanoylcarnitine <=> L-carnitine + pentadecanoyl-CoA  (mitochondria)
   Genes: CRAT or CPT2

24. MAR02630, EC 2.3.1.7
   CoA + L-palmitoylcarnitine <=> L-carnitine + palmitoyl-CoA  (mitochondria)
   Genes: CRAT or CPT2
   Evidence: PMID 1735445, 1988962, 2355017, 6361812, 7892212, 7711730

25. MAR02635, EC 2.3.1.7
   7-hexadecenoyl-CoA + L-carnitine <=> CoA + hexadecenoylcarnitine(9)  (mitochondria)
   Genes: CRAT or CPT2

26. MAR02634
   hexadecenoylcarnitine(9) [mitochondria] + L-carnitine [cytosol] => hexadecenoylcarnitine(9) [cytosol] + L-carnitine [mitochondria]
   Genes: SLC22A9 or SLC22A1 or SLC25A20 or SLC25A29 or SLC22A4 Closed in the default model.

27. MAR02640, EC 2.3.1.7
   CoA + palmitoleoyl-carnitine <=> L-carnitine + palmitoleoyl-CoA  (mitochondria)
   Genes: CRAT or CPT2
   Evidence: PMID 1735445, 1988962, 2355017, 6361812, 7892212

28. MAR02646, EC 2.3.1.7
   CoA + heptadecanoylcarnitine <=> heptadecanoyl-CoA + L-carnitine  (mitochondria)
   Genes: CRAT or CPT2

29. MAR02649
   heptadecenoylcarnitine(7) [mitochondria] + L-carnitine [cytosol] <=> heptadecenoylcarnitine(7) [cytosol] + L-carnitine [mitochondria]
   Genes: SLC22A9 or SLC22A1 or SLC25A20 or SLC25A29 or SLC22A4

30. MAR02650, EC 2.3.1.7
   (10Z)-heptadecenoyl-CoA + L-carnitine <=> CoA + heptadecenoylcarnitine(7)  (mitochondria)
   Genes: CRAT or CPT2

31. MAR02652
   heptadecenoylcarnitine(8) [mitochondria] + L-carnitine [cytosol] <=> heptadecenoylcarnitine(8) [cytosol] + L-carnitine [mitochondria]
   Genes: SLC22A9 or SLC22A1 or SLC25A20 or SLC25A29 or SLC22A4

32. MAR02653, EC 2.3.1.7
   9-heptadecenoyl-CoA + L-carnitine <=> CoA + heptadecenoylcarnitine(8)  (mitochondria)
   Genes: CRAT or CPT2

33. MAR02656, EC 2.3.1.7
   CoA + stearoylcarnitine <=> L-carnitine + stearoyl-CoA  (mitochondria)
   Genes: CRAT or CPT2

34. MAR02659, EC 2.3.1.7
   (13Z)-octadecenoyl-CoA + L-carnitine <=> CoA + octadecenoylcarnitine(5)  (mitochondria)
   Genes: CRAT or CPT2

35. MAR02658
   L-carnitine [cytosol] + octadecenoylcarnitine(5) [mitochondria] => L-carnitine [mitochondria] + octadecenoylcarnitine(5) [cytosol]
   Genes: SLC22A9 or SLC22A1 or SLC25A20 or SLC25A29 or SLC22A4 Closed in the default model.

36. MAR02661
   L-carnitine [cytosol] + octadecenoylcarnitine(7) [mitochondria] <=> L-carnitine [mitochondria] + octadecenoylcarnitine(7) [cytosol]
   Genes: SLC22A9 or SLC22A1 or SLC25A20 or SLC25A29 or SLC22A4

37. MAR02662, EC 2.3.1.7
   CoA + octadecenoylcarnitine(7) <=> cis-vaccenoyl-CoA + L-carnitine  (mitochondria)
   Genes: CRAT or CPT2

38. MAR02664
   L-carnitine [cytosol] + L-oleoylcarnitine [mitochondria] <=> L-carnitine [mitochondria] + L-oleoylcarnitine [cytosol]
   Genes: SLC22A9 or SLC22A1 or SLC25A20 or SLC25A29 or SLC22A4
   Evidence: PMID 14598172, 18406340, 6361812, 8132483, 1735445, 1988962, 2351134, 2355017, 7892212

39. MAR02665, EC 2.3.1.7
   CoA + L-oleoylcarnitine <=> L-carnitine + oleoyl-CoA  (mitochondria)
   Genes: CRAT or CPT2
   Evidence: PMID 1735445, 1988962, 2355017, 6361812, 7892212

40. MAR02667
   (9E)-octadecenoylcarnitine [cytosol] + L-carnitine [mitochondria] => (9E)-octadecenoylcarnitine [mitochondria] + L-carnitine [cytosol]
   Genes: SLC22A9 or SLC22A1 or SLC25A20 or SLC25A29 or SLC22A4 Closed in the default model.

41. MAR02668, EC 2.3.1.7
   (9E)-octadecenoyl-CoA + L-carnitine <=> (9E)-octadecenoylcarnitine + CoA  (mitochondria)
   Genes: CRAT or CPT2

42. MAR02624
   L-carnitine [cytosol] + pentadecanoylcarnitine [mitochondria] => L-carnitine [mitochondria] + pentadecanoylcarnitine [cytosol]
   Genes: SLC22A9 or SLC22A1 or SLC25A20 or SLC25A29 or SLC22A4 Closed in the default model.

43. MAR02670
   L-carnitine [cytosol] + octadecenoylcarnitine(11) [mitochondria] <=> L-carnitine [mitochondria] + octadecenoylcarnitine(11) [cytosol]
   Genes: SLC22A9 or SLC22A1 or SLC25A20 or SLC25A29 or SLC22A4

44. MAR02671, EC 2.3.1.7
   (7Z)-octadecenoyl-CoA + L-carnitine <=> CoA + octadecenoylcarnitine(11)  (mitochondria)
   Genes: CRAT or CPT2

45. MAR02673
   (6Z,9Z)-octadecadienoylcarnitine [cytosol] + L-carnitine [mitochondria] => (6Z,9Z)-octadecadienoylcarnitine [mitochondria] + L-carnitine [cytosol]
   Genes: SLC22A9 or SLC22A1 or SLC25A20 or SLC25A29 or SLC22A4 Closed in the default model.

46. MAR02674, EC 2.3.1.7
   (6Z,9Z)-octadecadienoyl-CoA + L-carnitine <=> (6Z,9Z)-octadecadienoylcarnitine + CoA  (mitochondria)
   Genes: CRAT or CPT2

47. MAR02629
   L-carnitine [cytosol] + L-palmitoylcarnitine [mitochondria] => L-carnitine [mitochondria] + L-palmitoylcarnitine [cytosol]
   Genes: SLC22A9 or SLC22A1 or SLC25A20 or SLC25A29 or SLC22A4
   Evidence: PMID 14598172, 18406340, 6361812, 8132483, 1735445, 1988962, 2351134, 2355017, 7892212, 9399886 Closed in the default model.

48. MAR02676
   L-carnitine [cytosol] + nonadecanoylcarnitine [mitochondria] <=> L-carnitine [mitochondria] + nonadecanoylcarnitine [cytosol]
   Genes: SLC22A9 or SLC22A1 or SLC25A20 or SLC25A29 or SLC22A4

49. MAR02677, EC 2.3.1.7
   CoA + nonadecanoylcarnitine <=> L-carnitine + nonadecanoyl-CoA  (mitochondria)
   Genes: CRAT or CPT2

50. MAR02680, EC 2.3.1.7
   CoA + eicosanoylcarnitine <=> eicosanoyl-CoA + L-carnitine  (mitochondria)
   Genes: CRAT or CPT2

51. MAR02682
   eicosenoylcarnitine(7) [mitochondria] + L-carnitine [cytosol] <=> eicosenoylcarnitine(7) [cytosol] + L-carnitine [mitochondria]
   Genes: SLC22A9 or SLC22A1 or SLC25A20 or SLC25A29 or SLC22A4

52. MAR02683, EC 2.3.1.7
   (13Z)-eicosenoyl-CoA + L-carnitine <=> CoA + eicosenoylcarnitine(7)  (mitochondria)
   Genes: CRAT or CPT2

53. MAR02685
   eicosenoylcarnitine(9) [mitochondria] + L-carnitine [cytosol] <=> eicosenoylcarnitine(9) [cytosol] + L-carnitine [mitochondria]
   Genes: SLC22A9 or SLC22A1 or SLC25A20 or SLC25A29 or SLC22A4

54. MAR02686, EC 2.3.1.7
   (11Z)-eicosenoyl-CoA + L-carnitine <=> CoA + eicosenoylcarnitine(9)  (mitochondria)
   Genes: CRAT or CPT2

55. MAR02688
   eicosenoylcarnitine(11) [mitochondria] + L-carnitine [cytosol] <=> eicosenoylcarnitine(11) [cytosol] + L-carnitine [mitochondria]
   Genes: SLC22A9 or SLC22A1 or SLC25A20 or SLC25A29 or SLC22A4

56. MAR02689, EC 2.3.1.7
   9-eicosenoyl-CoA + L-carnitine <=> CoA + eicosenoylcarnitine(11)  (mitochondria)
   Genes: CRAT or CPT2

57. MAR02691
   (8Z,11Z)-eicosadienoylcarnitine [cytosol] + L-carnitine [mitochondria] <=> (8Z,11Z)-eicosadienoylcarnitine [mitochondria] + L-carnitine [cytosol]
   Genes: SLC22A9 or SLC22A1 or SLC25A20 or SLC25A29 or SLC22A4

58. MAR02692, EC 2.3.1.7
   (8Z,11Z)-eicosadienoyl-CoA + L-carnitine <=> (8Z,11Z)-eicosadienoylcarnitine + CoA  (mitochondria)
   Genes: CRAT or CPT2

59. MAR02638
   L-carnitine [cytosol] + palmitoleoyl-carnitine [mitochondria] => L-carnitine [mitochondria] + palmitoleoyl-carnitine [cytosol]
   Genes: SLC22A9 or SLC22A1 or SLC25A20 or SLC25A29 or SLC22A4
   Evidence: PMID 14598172, 18406340, 6361812, 8132483, 1735445, 1988962, 2351134, 2355017, 7892212 Closed in the default model.

60. MAR02695
   (5Z,8Z,11Z)-eicosatrienoylcarnitine [cytosol] + L-carnitine [mitochondria] <=> (5Z,8Z,11Z)-eicosatrienoylcarnitine [mitochondria] + L-carnitine [cytosol]
   Genes: SLC22A9 or SLC22A1 or SLC25A20 or SLC25A29 or SLC22A4

61. MAR02697, EC 2.3.1.7
   (5Z,8Z,11Z)-eicosatrienoyl-CoA + L-carnitine <=> (5Z,8Z,11Z)-eicosatrienoylcarnitine + CoA  (mitochondria)
   Genes: CRAT or CPT2

62. MAR02644
   heptadecanoylcarnitine [mitochondria] + L-carnitine [cytosol] => heptadecanoylcarnitine [cytosol] + L-carnitine [mitochondria]
   Genes: SLC22A9 or SLC22A1 or SLC25A20 or SLC25A29 or SLC22A4 Closed in the default model.

63. MAR02700
   heneicosanoylcarnitine [mitochondria] + L-carnitine [cytosol] <=> heneicosanoylcarnitine [cytosol] + L-carnitine [mitochondria]
   Genes: SLC22A9 or SLC22A1 or SLC25A20 or SLC25A29 or SLC22A4

64. MAR02701, EC 2.3.1.7
   CoA + heneicosanoylcarnitine <=> heneicosanoyl-CoA + L-carnitine  (mitochondria)
   Genes: CRAT or CPT2

65. MAR02703
   docosanoylcarnitine [mitochondria] + L-carnitine [cytosol] <=> docosanoylcarnitine [cytosol] + L-carnitine [mitochondria]
   Genes: SLC22A9 or SLC22A1 or SLC25A20 or SLC25A29 or SLC22A4

66. MAR02704, EC 2.3.1.7
   CoA + docosanoylcarnitine <=> docosanoyl-CoA + L-carnitine  (mitochondria)
   Genes: CRAT or CPT2

67. MAR02706
   docosenoylcarnitine [mitochondria] + L-carnitine [cytosol] <=> docosenoylcarnitine [cytosol] + L-carnitine [mitochondria]
   Genes: SLC22A9 or SLC22A1 or SLC25A20 or SLC25A29 or SLC22A4

68. MAR02707, EC 2.3.1.7
   (13Z)-docosenoyl-CoA + L-carnitine <=> CoA + docosenoylcarnitine  (mitochondria)
   Genes: CRAT or CPT2

69. MAR02709
   docosenoylcarnitine(11) [mitochondria] + L-carnitine [cytosol] <=> docosenoylcarnitine(11) [cytosol] + L-carnitine [mitochondria]
   Genes: SLC22A9 or SLC22A1 or SLC25A20 or SLC25A29 or SLC22A4

70. MAR02710, EC 2.3.1.7
   (11Z)-docosenoyl-CoA + L-carnitine <=> CoA + docosenoylcarnitine(11)  (mitochondria)
   Genes: CRAT or CPT2

71. MAR02712
   L-carnitine [cytosol] + octadecatrienoylcarnitine [mitochondria] <=> L-carnitine [mitochondria] + octadecatrienoylcarnitine [cytosol]
   Genes: SLC22A9 or SLC22A1 or SLC25A20 or SLC25A29 or SLC22A4

72. MAR02713, EC 2.3.1.7
   CoA + octadecatrienoylcarnitine <=> L-carnitine + linolenoyl-CoA  (mitochondria)
   Genes: CRAT or CPT2

73. MAR02715
   (6Z,9Z,12Z,15Z)-octadecatetraenoylcarnitine [cytosol] + L-carnitine [mitochondria] <=> (6Z,9Z,12Z,15Z)-octadecatetraenoylcarnitine [mitochondria] + L-carnitine [cytosol]
   Genes: SLC22A9 or SLC22A1 or SLC25A20 or SLC25A29 or SLC22A4

74. MAR02716, EC 2.3.1.7
   (6Z,9Z,12Z,15Z)-octadecatetraenoyl-CoA + L-carnitine <=> (6Z,9Z,12Z,15Z)-octadecatetraenoylcarnitine + CoA  (mitochondria)
   Genes: CRAT or CPT2

75. MAR02655
   L-carnitine [cytosol] + stearoylcarnitine [mitochondria] => L-carnitine [mitochondria] + stearoylcarnitine [cytosol]
   Genes: SLC22A9 or SLC22A1 or SLC25A20 or SLC25A29 or SLC22A4 Closed in the default model.

76. MAR02718
   (8Z,11Z,14Z,17Z)-eicosatetraenoylcarnitine [cytosol] + L-carnitine [mitochondria] => (8Z,11Z,14Z,17Z)-eicosatetraenoylcarnitine [mitochondria] + L-carnitine [cytosol]
   Genes: SLC22A9 or SLC22A1 or SLC25A20 or SLC25A29 or SLC22A4 Closed in the default model.

77. MAR02719, EC 2.3.1.7
   (8Z,11Z,14Z,17Z)-eicosatetraenoyl-CoA + L-carnitine <=> (8Z,11Z,14Z,17Z)-eicosatetraenoylcarnitine + CoA  (mitochondria)
   Genes: CRAT or CPT2

78. MAR02679
   eicosanoylcarnitine [mitochondria] + L-carnitine [cytosol] => eicosanoylcarnitine [cytosol] + L-carnitine [mitochondria]
   Genes: SLC22A9 or SLC22A1 or SLC25A20 or SLC25A29 or SLC22A4 Closed in the default model.

79. MAR02722
   (5Z,8Z,11Z,14Z,17Z)-eicosapentaenoylcarnitine [cytosol] + L-carnitine [mitochondria] => (5Z,8Z,11Z,14Z,17Z)-eicosapentaenoylcarnitine [mitochondria] + L-carnitine [cytosol]
   Genes: SLC22A9 or SLC22A1 or SLC25A20 or SLC25A29 or SLC22A4 Closed in the default model.

80. MAR02724, EC 2.3.1.7
   (5Z,8Z,11Z,14Z,17Z)-eicosapentaenoyl-CoA + L-carnitine <=> (5Z,8Z,11Z,14Z,17Z)-eicosapentaenoylcarnitine + CoA  (mitochondria)
   Genes: CRAT or CPT2

81. MAR02727
   (7Z,10Z,13Z,16Z,19Z)-docosapentaenoylcarnitine [cytosol] + L-carnitine [mitochondria] <=> (7Z,10Z,13Z,16Z,19Z)-docosapentaenoylcarnitine [mitochondria] + L-carnitine [cytosol]
   Genes: SLC22A9 or SLC22A1 or SLC25A20 or SLC25A29 or SLC22A4

82. MAR02729, EC 2.3.1.7
   (7Z,10Z,13Z,16Z,19Z)-docosapentaenoyl-CoA + L-carnitine <=> (7Z,10Z,13Z,16Z,19Z)-docosapentaenoylcarnitine + CoA  (mitochondria)
   Genes: CRAT or CPT2

83. MAR02731
   docosahexaenoylcarnitine [mitochondria] + L-carnitine [cytosol] <=> docosahexaenoylcarnitine [cytosol] + L-carnitine [mitochondria]
   Genes: SLC22A9 or SLC22A1 or SLC25A20 or SLC25A29 or SLC22A4

84. MAR02732, EC 2.3.1.7
   (4Z,7Z,10Z,13Z,16Z,19Z)-docosahexaenoyl-CoA + L-carnitine <=> CoA + docosahexaenoylcarnitine  (mitochondria)
   Genes: CRAT or CPT2

85. MAR02734
   (11Z,14Z,17Z)-eicosatrienoylcarnitine [cytosol] + L-carnitine [mitochondria] <=> (11Z,14Z,17Z)-eicosatrienoylcarnitine [mitochondria] + L-carnitine [cytosol]
   Genes: SLC22A9 or SLC22A1 or SLC25A20 or SLC25A29 or SLC22A4

86. MAR02735, EC 2.3.1.7
   (11Z,14Z,17Z)-eicosatrienoyl-CoA + L-carnitine <=> (11Z,14Z,17Z)-eicosatrienoylcarnitine + CoA  (mitochondria)
   Genes: CRAT or CPT2

87. MAR02737
   13,16,19-docosatrienoylcarnitine [cytosol] + L-carnitine [mitochondria] <=> 13,16,19-docosatrienoylcarnitine [mitochondria] + L-carnitine [cytosol]
   Genes: SLC22A9 or SLC22A1 or SLC25A20 or SLC25A29 or SLC22A4

88. MAR02738, EC 2.3.1.7
   13,16,19-docosatrienoyl-CoA + L-carnitine <=> 13,16,19-docosatrienoylcarnitine + CoA  (mitochondria)
   Genes: CRAT or CPT2

89. MAR02740
   10,13,16,19-docosatetraenoylcarnitine [cytosol] + L-carnitine [mitochondria] <=> 10,13,16,19-docosatetraenoylcarnitine [mitochondria] + L-carnitine [cytosol]
   Genes: SLC22A9 or SLC22A1 or SLC25A20 or SLC25A29 or SLC22A4

90. MAR02741, EC 2.3.1.7
   10,13,16,19-docosatetraenoyl-CoA + L-carnitine <=> 10,13,16,19-docosatetraenoylcarnitine + CoA  (mitochondria)
   Genes: CRAT or CPT2

91. MAR02744
   L-carnitine [cytosol] + linoleic-carnitine [mitochondria] => L-carnitine [mitochondria] + linoleic-carnitine [cytosol]
   Genes: SLC22A9 or SLC22A1 or SLC25A20 or SLC25A29 or SLC22A4 Closed in the default model.

92. MAR02750, EC 2.3.1.7
   CoA + gamma-linolenoylcarnitine <=> gamma-linolenoyl-CoA + L-carnitine  (mitochondria)
   Genes: CRAT or CPT2

93. MAR02754, EC 2.3.1.7
   CoA + eicosatrienoylcarnitine <=> dihomo-gamma-linolenoyl-CoA + L-carnitine  (mitochondria)
   Genes: CRAT or CPT2

94. MAR02758, EC 2.3.1.7
   arachidonyl-carnitine + CoA <=> arachidonyl-CoA + L-carnitine  (mitochondria)
   Genes: CRAT or CPT2

95. MAR02761, EC 2.3.1.7
   (7Z,10Z,13Z,16Z)-docosatetraenoyl-CoA + L-carnitine <=> CoA + ocosatetraenoylcarnitine  (mitochondria)
   Genes: CRAT or CPT2

96. MAR02760
   L-carnitine [cytosol] + ocosatetraenoylcarnitine [mitochondria] => L-carnitine [mitochondria] + ocosatetraenoylcarnitine [cytosol]
   Genes: SLC22A9 or SLC22A1 or SLC25A20 or SLC25A29 or SLC22A4 Closed in the default model.

97. MAR02764
   (4Z,7Z,10Z,13Z,16Z)-docosapentaenoylcarnitine [cytosol] + L-carnitine [mitochondria] => (4Z,7Z,10Z,13Z,16Z)-docosapentaenoylcarnitine [mitochondria] + L-carnitine [cytosol]
   Genes: SLC22A9 or SLC22A1 or SLC25A20 or SLC25A29 or SLC22A4 Closed in the default model.

98. MAR02766, EC 2.3.1.7
   (4Z,7Z,10Z,13Z,16Z)-docosapentaenoyl-CoA + L-carnitine <=> (4Z,7Z,10Z,13Z,16Z)-docosapentaenoylcarnitine + CoA  (mitochondria)
   Genes: CRAT or CPT2

99. MAR02748
   gamma-linolenoylcarnitine [mitochondria] + L-carnitine [cytosol] => gamma-linolenoylcarnitine [cytosol] + L-carnitine [mitochondria]
   Genes: SLC22A9 or SLC22A1 or SLC25A20 or SLC25A29 or SLC22A4 Closed in the default model.

100. MAR02769
   eicosadienoylcarnitine [mitochondria] + L-carnitine [cytosol] <=> eicosadienoylcarnitine [cytosol] + L-carnitine [mitochondria]
   Genes: SLC22A9 or SLC22A1 or SLC25A20 or SLC25A29 or SLC22A4

101. MAR02770, EC 2.3.1.7
   (11Z,14Z)-eicosadienoyl-CoA + L-carnitine <=> CoA + eicosadienoylcarnitine  (mitochondria)
   Genes: CRAT or CPT2

102. MAR02772
   (13Z,16Z)-docosadienoylcarnitine [cytosol] + L-carnitine [mitochondria] <=> (13Z,16Z)-docosadienoylcarnitine [mitochondria] + L-carnitine [cytosol]
   Genes: SLC22A9 or SLC22A1 or SLC25A20 or SLC25A29 or SLC22A4

103. MAR02773, EC 2.3.1.7
   (13Z,16Z)-docosadienoyl-CoA + L-carnitine <=> (13Z,16Z)-docosadienoylcarnitine + CoA + H+  (mitochondria)
   Genes: CRAT or CPT2

104. MAR02753
   eicosatrienoylcarnitine [mitochondria] + L-carnitine [cytosol] => eicosatrienoylcarnitine [cytosol] + L-carnitine [mitochondria]
   Genes: SLC22A9 or SLC22A1 or SLC25A20 or SLC25A29 or SLC22A4 Closed in the default model.

105. MAR02775
   10,13,16-docosatrienoylcarnitine [cytosol] + L-carnitine [mitochondria] <=> 10,13,16-docosatrienoylcarnitine [mitochondria] + L-carnitine [cytosol]
   Genes: SLC22A9 or SLC22A1 or SLC25A20 or SLC25A29 or SLC22A4

106. MAR02776, EC 2.3.1.7
   10,13,16-docosatrienoyl-CoA + L-carnitine <=> 10,13,16-docosatrienoylcarnitine + CoA  (mitochondria)
   Genes: CRAT or CPT2

107. MAR02757
   arachidonyl-carnitine [mitochondria] + L-carnitine [cytosol] => arachidonyl-carnitine [cytosol] + L-carnitine [mitochondria]
   Genes: SLC22A9 or SLC22A1 or SLC25A20 or SLC25A29 or SLC22A4 Closed in the default model.

108. MAR03519
   4(R),8-dimethyl-nonanoyl-CoA + L-carnitine <=> 4,8-dimethylnonanoylcarnitine + CoA  (mitochondria)

109. MAR03520
   4,8-dimethylnonanoylcarnitine [cytosol] + L-carnitine [mitochondria] <=> 4,8-dimethylnonanoylcarnitine [mitochondria] + L-carnitine [cytosol]

110. MAR08417
   2(S),6-dimethyl-heptanoyl-CoA + L-carnitine => 2,6-dimethylheptanoyl-carnitine + CoA  (mitochondria) Closed in the default model.

111. MAR08418
   2,6-dimethylheptanoyl-carnitine [cytosol] + L-carnitine [mitochondria] => 2,6-dimethylheptanoyl-carnitine [mitochondria] + L-carnitine [cytosol] Closed in the default model.

112. MAR02745, EC 2.3.1.7
   CoA + linoleic-carnitine => L-carnitine + linoleoyl-CoA  (mitochondria)
   Genes: CRAT or CPT2